Cardiolipin Biosynthesis CL(18:1(8Z)/18:1(8Z)/18:2(9Z,12Z)/16:1(8Z)) (SMP0651696)

Organism: Rattus norvegicus
Category: Metabolite Pathway / Metabolic
Propagated by homology from SMP0213815

Description
Cardiolipin (CL) is an important component of the inner mitochondrial membrane where it constitutes about 20% of the total lipid composition. It is essential for the optimal function of numerous enzymes that are involved in mitochondrial energy metabolism (Wikipedia). Cardiolipin biosynthesis occurs mainly in the mitochondria, but there also exists an alternative synthesis route for CDP-diacylglycerol that takes place in the endoplasmic reticulum. This second route may supplement this pathway. All membrane-localized enzymes are coloured dark green in the image. First, dihydroxyacetone phosphate (or glycerone phosphate) from glycolysis is used by the cytosolic enzyme glycerol-3-phosphate dehydrogenase [NAD(+)] to synthesize sn-glycerol 3-phosphate. Second, the mitochondrial outer membrane enzyme glycerol-3-phosphate acyltransferase esterifies an acyl-group to the sn-1 position of sn-glycerol 3-phosphate to form 1-acyl-sn-glycerol 3-phosphate (lysophosphatidic acid or LPA). Third, the enzyme 1-acyl-sn-glycerol-3-phosphate acyltransferase converts LPA into phosphatidic acid (PA or 1,2-diacyl-sn-glycerol 3-phosphate) by esterifying an acyl-group to the sn-2 position of the glycerol backbone. PA is then transferred to the inner mitochondrial membrane to continue cardiolipin synthesis. Fourth, magnesium-dependent phosphatidate cytidylyltransferase catalyzes the conversion of PA into CDP-diacylglycerol. Fifth, CDP-diacylglycerol--glycerol-3-phosphate 3-phosphatidyltransferase synthesizes phosphatidylglycerophosphate (PGP). Sixth, phosphatidylglycerophosphatase and protein-tyrosine phosphatase dephosphorylates PGP to form phosphatidylglycerol (PG). Last, cardiolipin synthase catalyzes the synthesis of cardiolipin by transferring a phosphatidyl group from a second CDP-diacylglycerol to PG. It requires a divalent metal cation cofactor.

References
PMID 15057822, PMID 22673903